Pathway: Glycerolipid metabolism - Streptococcus suis 98HAH33 (serotype 2)
KEGG pathway ssv00561
Organism: Streptococcus suis 98HAH33 (serotype 2) (Prokaryotes > Bacteria > Bacilli > Streptococcus)
Projected from a reference pathway through KEGG orthologs, so not all of it need apply to this organism.
Only part of this genome's gene assignments is listed here.
Class: Metabolism > Lipid metabolism

[Reactions]
* 1-Acyl-sn-glycerol 3-phosphate => Phosphatidate. Phosphatidate + CoA <=> 1-Acyl-sn-glycerol 3-phosphate + Acyl-CoA (R02241, EC 2.3.1.51). Catalysed by 1-acyl-sn-glycerol-3-phosphate acyltransferase: SSU98_0653.
* Glycerol => sn-Glycerol 3-phosphate. ATP + Glycerol <=> ADP + sn-Glycerol 3-phosphate (R00847, EC 2.7.1.30). Catalysed by glycerol kinase: SSU98_0721.
* Acyl phosphate + sn-Glycerol 3-phosphate => 1-Acyl-sn-glycerol 3-phosphate. Acyl phosphate + sn-Glycerol 3-phosphate <=> 1-Acyl-sn-glycerol 3-phosphate + Orthophosphate (R12241, EC 2.3.1.275). Catalysed by acyl phosphate:glycerol-3-phosphate acyltransferase: SSU98_0759.
* 1,2-Diacyl-sn-glycerol => Phosphatidate. ATP + 1,2-Diacyl-sn-glycerol <=> ADP + Phosphatidate (R02240, EC 2.7.1.107). Catalysed by diacylglycerol kinase (ATP): SSU98_1196.
* Diglucosyldiacylglycerol => Glycerophosphoglycoglycerolipid. Phosphatidylglycerol + Diglucosyldiacylglycerol <=> 1,2-Diacyl-sn-glycerol + Glycerophosphoglycoglycerolipid (R05081, EC 2.7.8.20). Catalysed by lipoteichoic acid synthase: SSU98_1280.
* Digalactosyl-diacylglycerol => 1,2-Diacyl-3-beta-D-galactosyl-sn-glycerol. Digalactosyl-diacylglycerol + H2O <=> 1,2-Diacyl-3-beta-D-galactosyl-sn-glycerol + D-Galactose (R04470, EC 3.2.1.22). Catalysed by alpha-galactosidase: SSU98_0174, SSU98_1567.
* 1,2-Diacyl-sn-glycerol => 1,2-Diacyl-3-alpha-D-glucosyl-sn-glycerol. UDP-glucose + 1,2-Diacyl-sn-glycerol <=> UDP + 1,2-Diacyl-3-alpha-D-glucosyl-sn-glycerol (R10850, EC 2.4.1.337). Catalysed by 1,2-diacylglycerol 3-alpha-glucosyltransferase: SSU98_1384.
* 1,2-Diacyl-3-alpha-D-glucosyl-sn-glycerol => alpha-Kojibiosyldiacylglycerol. UDP-glucose + 1,2-Diacyl-3-alpha-D-glucosyl-sn-glycerol <=> UDP + alpha-Kojibiosyldiacylglycerol (R05164, EC 2.4.1.208). Catalysed by 1,2-diacylglycerol-3-alpha-glucose alpha-1,2-glucosyltransferase: SSU98_1385.
* alpha-Kojibiosyldiacylglycerol => Glycerophosphoglycoglycerolipid. Phosphatidylglycerol + alpha-Kojibiosyldiacylglycerol <=> 1,2-Diacyl-sn-glycerol + Glycerophosphoglycoglycerolipid (R10849, EC 2.7.8.20). Catalysed by lipoteichoic acid synthase: SSU98_1280.
* Glycerol <=> Glycerone. Glycerol + NAD+ <=> Glycerone + NADH + H+ (R01034, EC 1.1.1.6). Catalysed by glycerol dehydrogenase: SSU98_0716.
* Glycerone => Glycerone phosphate. Phosphoenolpyruvate + Glycerone <=> Pyruvate + Glycerone phosphate (R01012, EC 2.7.1.121). Catalysed by phosphoenolpyruvate---glycerone phosphotransferase subunit DhaK: SSU98_1962; phosphoenolpyruvate---glycerone phosphotransferase subunit DhaL: SSU98_1963; phosphoenolpyruvate---glycerone phosphotransferase subunit DhaM: SSU98_1964.
* D-Glycerate => 2-Phospho-D-glycerate. D-Glycerate + ATP <=> 2-Phospho-D-glycerate + ADP (R08572, EC 2.7.1.165). Catalysed by glycerate 2-kinase: SSU98_1515.
* Acyl-[acyl-carrier protein] => Acyl phosphate. Acyl-[acyl-carrier protein] + Orthophosphate <=> Acyl phosphate + Acyl-carrier protein (R12240, EC 2.3.1.274). Catalysed by phosphate acyltransferase: SSU98_0027.
